stellatic acid biosynthesis in Collinsella aerofaciens ATCC 25986
Subsystem of Generated by homology with MetaCyc database (JunGeng/Microbiota-D3), a genome-scale metabolic model of Collinsella aerofaciens ATCC 25986. It holds 3 reactions and 1 gene.

1. geranyl pyrophosphate synthase;dimethylallyltransferase;geranylpyrophosphate synthase;geranyl diphosphate synthase;dimethylallyltranstransferase, EC 2.5.1.1
   dimethylallyl diphosphate + isopentenyl diphosphate -> geranyl diphosphate + diphosphate  (system)
   Genes: GXM19_RS07010 [WP_040359751.1]

2. farnesyl diphosphate synthase;omega,E,E-farnesyl diphosphate synthase;farnesyl pyrophosphate synthase, EC 2.5.1.10
   isopentenyl diphosphate + geranyl diphosphate -> (2E,6E)-farnesyl diphosphate + diphosphate  (system)
   Genes: GXM19_RS07010 [WP_040359751.1]

3. geranylgeranyl pyrophosphate synthase;geranylgeranyl diohosphate synthase;geranylgeranyl diphosphate synthase;omega,E,E,E-geranyl-geranyl diphosphate synthase;farnesyltranstransferase;fusicoccadiene synthase, EC 2.5.1.29
   isopentenyl diphosphate + (2E,6E)-farnesyl diphosphate -> geranylgeranyl diphosphate + diphosphate  (system)
   Genes: GXM19_RS07010 [WP_040359751.1]